# Novobiocin biosynthesis - Prochlorococcus marinus MIT 9215
KEGG pathway pmh00401
Organism: Prochlorococcus marinus MIT 9215 (Prokaryotes > Bacteria > Cyanobacteriota > Prochlorococcus)
Derived from the reference map by orthology, which does not show that the pathway is active here.
Class: Metabolism > Biosynthesis of other secondary metabolites

[Reactions]
  L-Tyrosine <=> 3-(4-Hydroxyphenyl)pyruvate. L-Tyrosine + 2-Oxoglutarate <=> 3-(4-Hydroxyphenyl)pyruvate + L-Glutamate (R00734, EC 2.6.1.1, 2.6.1.9). Catalysed by aspartate aminotransferase: aspC (P9215_07591); histidinol-phosphate aminotransferase: hisC (P9215_02041).
